Pathway: Lipoic acid metabolism - Salmonella enterica subsp. enterica serovar Choleraesuis
KEGG pathway sec00785
Organism: Salmonella enterica subsp. enterica serovar Choleraesuis (Prokaryotes > Bacteria > Enterobacteria > Salmonella)
Genes are placed on KEGG's reference pathway by orthology. The organism may not use every step.
Class: Metabolism > Metabolism of cofactors and vitamins

Pyruvate oxidation, pyruvate => acetyl-CoA (module M00307, complete in this genome)
(1) Pyruvate + Thiamin diphosphate => 2-(alpha-Hydroxyethyl)thiamine diphosphate. Pyruvate + Thiamin diphosphate <=> 2-(alpha-Hydroxyethyl)thiamine diphosphate + CO2 (R00014, EC 1.2.4.1). Catalysed by pyruvate dehydrogenase E1 component: aceE (SCH_0151).
(2) 2-(alpha-Hydroxyethyl)thiamine diphosphate + Enzyme N6-(lipoyl)lysine <=> [Dihydrolipoyllysine-residue acetyltransferase] S-acetyldihydrolipoyllysine + Thiamin diphosphate (R03270, EC 1.2.4.1). Catalysed by pyruvate dehydrogenase E1 component: aceE.
(3) [Dihydrolipoyllysine-residue acetyltransferase] S-acetyldihydrolipoyllysine => Acetyl-CoA + Enzyme N6-(dihydrolipoyl)lysine. Acetyl-CoA + Enzyme N6-(dihydrolipoyl)lysine <=> CoA + [Dihydrolipoyllysine-residue acetyltransferase] S-acetyldihydrolipoyllysine (R02569, EC 2.3.1.12). Catalysed by pyruvate dehydrogenase E2 component (dihydrolipoyllysine-residue acetyltransferase): aceF (SCH_0152).
- Alternative to steps 1-3: Pyruvate => Acetyl-CoA. Pyruvate + CoA + NAD+ <=> Acetyl-CoA + CO2 + NADH + H+ (R00209, EC 1.2.1.104). Catalysed by pyruvate dehydrogenase E1 component: aceE; dihydrolipoyl dehydrogenase: lpdA (SCH_0153); pyruvate dehydrogenase E2 component (dihydrolipoyllysine-residue acetyltransferase): aceF. Alternatively: 2 Reduced ferredoxin + Acetyl-CoA + CO2 + 2 H+ <=> 2 Oxidized ferredoxin + Pyruvate + CoA (R01196, EC 1.2.7.1). Catalysed by pyruvate-ferredoxin/flavodoxin oxidoreductase: nifJ (SCH_1645). Alternatively: Pyruvate + CoA + Oxidized flavodoxin <=> Acetyl-CoA + CO2 + Reduced flavodoxin (R10866, EC 1.2.8.1). Catalysed by pyruvate-ferredoxin/flavodoxin oxidoreductase: nifJ.
(4) Enzyme N6-(dihydrolipoyl)lysine <=> Enzyme N6-(lipoyl)lysine. Enzyme N6-(dihydrolipoyl)lysine + NAD+ <=> Enzyme N6-(lipoyl)lysine + NADH + H+ (R07618, EC 1.8.1.4). Catalysed by dihydrolipoyl dehydrogenase: lpdA.

Lipoic acid biosynthesis, plants and bacteria, octanoyl-ACP => dihydrolipoyl-E2/H (module M00881, complete in this genome)
(1) Octanoyl-[acp] => [Lipoyl-carrier protein E2]-N6-octanoyl-L-lysine. Octanoyl-[acp] + Lipoyl-carrier protein E2 <=> [Lipoyl-carrier protein E2]-N6-octanoyl-L-lysine + Acyl-carrier protein (R12427, EC 2.3.1.181). Catalysed by lipoyl(octanoyl) transferase: lipB (SCH_0664).
(2) [Lipoyl-carrier protein E2]-N6-octanoyl-L-lysine => Enzyme N6-(dihydrolipoyl)lysine. [Lipoyl-carrier protein E2]-N6-octanoyl-L-lysine + [Fe-S] cluster scaffold protein carrying a [4Fe-4S]2+ cluster + 2 S-Adenosyl-L-methionine + 2 Reduced [2Fe-2S] ferredoxin + 8 H+ <=> Enzyme N6-(dihydrolipoyl)lysine + [Fe-S] cluster scaffold protein + 2 Hydrogen sulfide + 4 Fe2+ + 2 L-Methionine + 2 5'-Deoxyadenosine + 2 Oxidized [2Fe-2S] ferredoxin (R12423, EC 2.8.1.8). Catalysed by lipoyl synthase: lipA (SCH_0662).
(3) From the substrate of step 1: Octanoyl-[acp] => [Glycine cleavage system H]-N6-octanoyl-L-lysine. Octanoyl-[acp] + Glycine cleavage system H <=> [Glycine cleavage system H]-N6-octanoyl-L-lysine + Acyl-carrier protein (R12428, EC 2.3.1.181). Catalysed by lipoyl(octanoyl) transferase: lipB.
(4) [Glycine cleavage system H]-N6-octanoyl-L-lysine => Dihydrolipoylprotein. [Glycine cleavage system H]-N6-octanoyl-L-lysine + [Fe-S] cluster scaffold protein carrying a [4Fe-4S]2+ cluster + 2 S-Adenosyl-L-methionine + 2 Reduced [2Fe-2S] ferredoxin + 8 H+ <=> Dihydrolipoylprotein + [Fe-S] cluster scaffold protein + 2 Hydrogen sulfide + 4 Fe2+ + 2 L-Methionine + 2 5'-Deoxyadenosine + 2 Oxidized [2Fe-2S] ferredoxin (R12424, EC 2.8.1.8). Catalysed by lipoyl synthase: lipA.

Glycine cleavage system (module M00621, complete in this genome)
(1) Glycine + Lipoylprotein <=> [Protein]-S8-aminomethyldihydrolipoyllysine + CO2 (R03425, EC 1.4.4.2). Catalysed by glycine cleavage system P protein (glycine dehydrogenase): gcvP (SCH_2994).
(2) [Protein]-S8-aminomethyldihydrolipoyllysine + Tetrahydrofolate <=> Dihydrolipoylprotein + 5,10-Methylenetetrahydrofolate + Ammonia (R04125, EC 2.1.2.10). Catalysed by glycine cleavage system T protein (aminomethyltransferase): gcvT (SCH_2996).
(3) Dihydrolipoylprotein <=> Lipoylprotein. Dihydrolipoylprotein + NAD+ <=> Lipoylprotein + NADH + H+ (R03815, EC 1.8.1.4). Catalysed by dihydrolipoyl dehydrogenase: lpdA.
(4) From the substrate of step 2: Glycine + Tetrahydrofolate => Ammonia + 5,10-Methylenetetrahydrofolate. Glycine + Tetrahydrofolate + NAD+ <=> 5,10-Methylenetetrahydrofolate + Ammonia + CO2 + NADH + H+ (R01221, EC 1.4.1.27). Catalysed by glycine cleavage system P protein (glycine dehydrogenase): gcvP; dihydrolipoyl dehydrogenase: lpdA; glycine cleavage system T protein (aminomethyltransferase): gcvT; glycine cleavage system H protein: gcvH (SCH_2995).

Further reactions
- 2-Oxoglutarate + Thiamin diphosphate => 3-Carboxy-1-hydroxypropyl-ThPP. 2-Oxoglutarate + Thiamin diphosphate <=> 3-Carboxy-1-hydroxypropyl-ThPP + CO2 (R00621, EC 1.2.4.2). Catalysed by 2-oxoglutarate dehydrogenase E1 component: sucA (SCH_0740).
- 3-Carboxy-1-hydroxypropyl-ThPP + Enzyme N6-(lipoyl)lysine <=> [Dihydrolipoyllysine-residue succinyltransferase] S-succinyldihydrolipoyllysine + Thiamin diphosphate (R03316, EC 1.2.4.2). Catalysed by 2-oxoglutarate dehydrogenase E1 component: sucA.
- [Dihydrolipoyllysine-residue succinyltransferase] S-glutaryldihydrolipoyllysine => Enzyme N6-(dihydrolipoyl)lysine + Glutaryl-CoA. Glutaryl-CoA + Enzyme N6-(dihydrolipoyl)lysine <=> CoA + [Dihydrolipoyllysine-residue succinyltransferase] S-glutaryldihydrolipoyllysine (R02571, EC 2.3.1.61). Catalysed by 2-oxoglutarate dehydrogenase E2 component (dihydrolipoamide succinyltransferase): sucB (SCH_0741).
- [Dihydrolipoyllysine-residue succinyltransferase] S-succinyldihydrolipoyllysine => Succinyl-CoA + Enzyme N6-(dihydrolipoyl)lysine. Succinyl-CoA + Enzyme N6-(dihydrolipoyl)lysine <=> CoA + [Dihydrolipoyllysine-residue succinyltransferase] S-succinyldihydrolipoyllysine (R02570, EC 2.3.1.61). Catalysed by 2-oxoglutarate dehydrogenase E2 component (dihydrolipoamide succinyltransferase): sucB.
- (R)-Lipoate => Lipoyl-AMP. ATP + (R)-Lipoate <=> Diphosphate + Lipoyl-AMP (R07770, EC 6.3.1.20). Catalysed by lipoate---protein ligase: lplA (SCH_4420).
- Octanoic acid => [Lipoyl-carrier protein E2]-N6-octanoyl-L-lysine. ATP + Octanoic acid + Lipoyl-carrier protein E2 <=> [Lipoyl-carrier protein E2]-N6-octanoyl-L-lysine + AMP + Diphosphate (R12429, EC 6.3.1.20). Catalysed by lipoate---protein ligase: lplA.
- (R)-Lipoate => Lipoylprotein. ATP + (R)-Lipoate + Glycine cleavage system H <=> Lipoylprotein + AMP + Diphosphate (R12433, EC 6.3.1.20). Catalysed by lipoate---protein ligase: lplA.
- Dihydrolipoate => Dihydrolipoyl-AMP. ATP + Dihydrolipoate <=> Dihydrolipoyl-AMP + Diphosphate (R12434). Catalysed by lipoate---protein ligase: lplA.
- (R)-Lipoate => Enzyme N6-(lipoyl)lysine. ATP + (R)-Lipoate + Lipoyl-carrier protein E2 <=> Enzyme N6-(lipoyl)lysine + AMP + Diphosphate (R12449, EC 6.3.1.20). Catalysed by lipoate---protein ligase: lplA.

Modules complete in this genome
- Glycine cleavage system (M00621)
- Pyruvate oxidation, pyruvate => acetyl-CoA (M00307)
- Lipoic acid biosynthesis, plants and bacteria, octanoyl-ACP => dihydrolipoyl-E2/H (M00881)
